caujManual5a (davinsaviro/21soilGEMs): Benzoate degradation
Organism: an organism or community that the file does not name
40 reactions and 70 genes.

1. acetaldehyde:NAD+ oxidoreductase (CoA-acetylating) (R00228), EC 1.2.1.10
   NAD+ + CoA + Acetaldehyde ⇌ NADH + Acetyl-CoA + H+  (cytoplasm)
   Genes: Cau_ji_chr_0695
   Note: Included by getKEGGModelForOrganism (using HMMs)

2. acetyl-CoA:acetyl-CoA C-acetyltransferase (R00238), EC 2.3.1.9, 2.3.1.16
   2 Acetyl-CoA ⇌ CoA + Acetoacetyl-CoA  (cytoplasm)
   Genes: Cau_ji_chr_0396 or Cau_ji_chr_1679 or Cau_ji_chr_3475 or Cau_ji_chr_0056 or Cau_ji_chr_0392
   Note: Included by getKEGGModelForOrganism (using HMMs)

3. (S)-3-Hydroxybutanoyl-CoA:NADP+ oxidoreductase (R01976), EC 1.1.1.157
   NADP+ + (S)-3-Hydroxybutanoyl-CoA ⇌ NADPH + H+ + Acetoacetyl-CoA  (cytoplasm)
   Genes: Cau_ji_chr_0792
   Note: Included by getKEGGModelForOrganism (using HMMs)

4. succinyl-CoA:acetyl-CoA C-acyltransferase; (R00829), EC 2.3.1.16, 2.3.1.174
   Acetyl-CoA + Succinyl-CoA ⇌ CoA + 3-Oxoadipyl-CoA  (cytoplasm)
   Genes: Cau_ji_chr_0396 or Cau_ji_chr_1679 or Cau_ji_chr_0056
   Note: Included by getKEGGModelForOrganism (using HMMs)

5. Succinyl-CoA:3-oxoadipate CoA-transferase (R02990), EC 2.8.3.6
   Succinyl-CoA + 3-Oxoadipate ⇌ Succinate + 3-Oxoadipyl-CoA  (cytoplasm)
   Genes: Cau_ji_chr_0268 or Cau_ji_chr_0269
   Note: Included by getKEGGModelForOrganism (using HMMs)

6. dicarboxylate 3oxoacyl-coa thiolase (c7:0) (R05586), EC 2.3.1.16
   CoA + 3-Oxopimeloyl-CoA ⇌ Acetyl-CoA + Glutaryl-CoA  (cytoplasm)
   Genes: Cau_ji_chr_0396 or Cau_ji_chr_1679 or Cau_ji_chr_0056
   Note: Included by getKEGGModelForOrganism (using HMMs)

7. glutaryl-CoA:electron-transfer flavoprotein 2,3-oxidoreductase (decarboxylating) (R02488), EC 1.3.8.6
   Glutaryl-CoA + Electron-transferring flavoprotein ⇌ CO2 + Crotonoyl-CoA + Reduced electron-transferring flavoprotein  (cytoplasm)
   Genes: Cau_ji_chr_1823 or Cau_ji_chr_4110 or Cau_ji_chr_1716
   Note: Included by getKEGGModelForOrganism (using HMMs)

8. (S)-3-hydroxybutanoyl-CoA hydro-lyase (R03026), EC 4.2.1.17
   (S)-3-Hydroxybutanoyl-CoA ⇌ H2O + Crotonoyl-CoA  (cytoplasm)
   Genes: Cau_ji_chr_4128 or Cau_ji_chr_3652 or Cau_ji_chr_4637 or Cau_ji_chr_2663 or Cau_ji_chr_1069 or Cau_ji_chr_4634
   Note: Included by getKEGGModelForOrganism (using HMMs)

9. cyclohex-1-ene-1-carbonyl-CoA:electron transfer flavoprotein oxidoreductase (R09252), EC 1.3.8.10
   Electron-transferring flavoprotein + Cyclohex-1-ene-1-carboxyl-CoA ⇌ Reduced electron-transferring flavoprotein + Cyclohexa-1,5-diene-1-carbonyl-CoA  (cytoplasm)
   Genes: Cau_ji_chr_1823 or Cau_ji_chr_1716
   Note: Included by getKEGGModelForOrganism (using HMMs)

10. cyclohexane-1-carbonyl-CoA:electron transfer flavoprotein oxidoreductase (R10601), EC 1.3.8.11
   Electron-transferring flavoprotein + Cyclohexane-1-carboxyl-CoA ⇌ Reduced electron-transferring flavoprotein + Cyclohex-1-ene-1-carboxyl-CoA  (cytoplasm)
   Genes: Cau_ji_chr_1823 or Cau_ji_chr_4110 or Cau_ji_chr_1716
   Note: Included by getKEGGModelForOrganism (using HMMs)

11. rxn03879 (R05600), EC 4.2.1.-
   H2O + Cyclohex-1-ene-1-carboxyl-CoA ⇌ 2-Hydroxycyclohexane-1-carboxyl-CoA  (cytoplasm)
   Genes: Cau_ji_chr_4637
   Note: Included by getKEGGModelForOrganism (using HMMs)

12. rxn03864 (R05582), EC 1.1.1.-
   NAD+ + 2-Hydroxycyclohexane-1-carboxyl-CoA ⇌ NADH + H+ + 2-Ketocyclohexane-1-carboxyl-CoA  (cytoplasm)
   Genes: Cau_ji_chr_3113 or Cau_ji_chr_0554 or Cau_ji_chr_0397 or Cau_ji_chr_3969 or Cau_ji_chr_2158 or Cau_ji_chr_0014 or Cau_ji_chr_2968 or Cau_ji_chr_1169 or Cau_ji_chr_0119 or Cau_ji_chr_2666 or Cau_ji_chr_3415 or Cau_ji_chr_3613 or Cau_ji_chr_3482 or Cau_ji_chr_1539 or Cau_ji_chr_1173 or Cau_ji_chr_0414 or Cau_ji_chr_1977 or Cau_ji_chr_4636 or Cau_ji_chr_0690 or Cau_ji_chr_3296 or Cau_ji_pla_0357
   Note: Included by getKEGGModelForOrganism (using HMMs)

13. rxn03871 (R05592), EC 3.1.2.-
   H2O + 2-Ketocyclohexane-1-carboxyl-CoA ⇌ 6-Carboxyhexanoyl-CoA  (cytoplasm)
   Genes: Cau_ji_chr_4637 or Cau_ji_chr_2663 or Cau_ji_chr_1069 or Cau_ji_chr_2398
   Note: Included by getKEGGModelForOrganism (using HMMs)

14. pimeloyl-CoA:NAD+ oxidoreductase (R05311), EC 1.3.1.62
   NAD+ + 6-Carboxyhexanoyl-CoA ⇌ NADH + H+ + 6-Carboxyhex-2-enoyl-CoA  (cytoplasm)
   Genes: Cau_ji_chr_2712 or Cau_ji_chr_1430 or Cau_ji_chr_0220
   Note: Included by getKEGGModelForOrganism (using HMMs)

15. rxn06944 (R05619), EC 1.3.-.-
   Acceptor + Cyclohexane-1-carboxyl-CoA ⇌ Reduced acceptor + Cyclohex-1-ene-1-carboxyl-CoA  (cytoplasm)
   Genes: Cau_ji_chr_1823 or Cau_ji_chr_4110 or Cau_ji_chr_1716 or Cau_ji_chr_4123
   Note: Included by getKEGGModelForOrganism (using HMMs)

16. 4-Methoxybenzoate,hydrogen-donor:oxygen oxidoreductase (O-demethylating) (R01306), EC 1.14.99.15
   Oxygen + Reduced acceptor + 4-Methoxybenzoate → H2O + Acceptor + Formaldehyde + 4-Hydroxybenzoate  (cytoplasm)
   Genes: Cau_ji_chr_4243 or Cau_ji_chr_0427
   Note: Included by getKEGGModelForOrganism (using HMMs)

17. glutaryl-CoA:(acceptor) 2,3-oxidoreductase (non-decarboxylating) (R05579), EC 1.3.99.32
   Acceptor + Glutaryl-CoA ⇌ Reduced acceptor + Glutaconyl-1-CoA  (cytoplasm)
   Genes: Cau_ji_chr_1823 or Cau_ji_chr_4110 or Cau_ji_chr_1716 or Cau_ji_chr_4123
   Note: Included by getKEGGModelForOrganism (using HMMs)

18. 4-hydroxybenzoate:CoA ligase (AMP-forming) (R01300), EC 6.2.1.27
   ATP + CoA + 4-Hydroxybenzoate ⇌ Diphosphate + AMP + 4-Hydroxybenzoyl-CoA  (cytoplasm)
   Genes: Cau_ji_chr_3392 or Cau_ji_chr_2590 or Cau_ji_chr_3651 or Cau_ji_chr_3190
   Note: Included by getKEGGModelForOrganism (using HMMs)

19. benzoyl-CoA:acceptor oxidoreductase (R05316), EC 1.1.7.1
   Reduced ferredoxin + 4-Hydroxybenzoyl-CoA ⇌ H2O + Oxidized ferredoxin + Benzoyl-CoA  (cytoplasm)
   Genes: Cau_ji_chr_3959
   Note: Included by getKEGGModelForOrganism (using HMMs)

20. cyclohexa-1,5-diene-1-carbonyl-CoA:ferredoxin oxidoreductase (aromatizing, ATP-forming) (R02451)
   2 H2O + 2 ATP + Reduced ferredoxin + Benzoyl-CoA ⇌ 2 ADP + 2 Orthophosphate + Oxidized ferredoxin + Cyclohexa-1,5-diene-1-carbonyl-CoA  (cytoplasm)

21. 6-hydroxycyclohex-1-ene-1-carbonyl-CoA hydro-lyase (cyclohexa-1,5-diene-1-carbonyl-CoA-forming) (R05597), EC 4.2.1.100
   H2O + Cyclohexa-1,5-diene-1-carbonyl-CoA ⇌ 6-Hydroxycyclohex-1-ene-1-carbonyl-CoA  (cytoplasm)
   Genes: Cau_ji_chr_4637
   Note: Included by getKEGGModelForOrganism (using HMMs)

22. benzoate:CoA ligase (AMP-forming) (R01422), EC 6.2.1.25
   ATP + CoA + Benzoate ⇌ Diphosphate + AMP + Benzoyl-CoA  (cytoplasm)
   Genes: Cau_ji_chr_3392 or Cau_ji_chr_2590 or Cau_ji_chr_3651 or Cau_ji_chr_3190
   Note: Included by getKEGGModelForOrganism (using HMMs)

23. 4-hydroxy-2-oxopentanoate pyruvate-lyase (acetaldehyde-forming) (R00750), EC 4.1.3.39
   Pyruvate + Acetaldehyde ⇌ 4-Hydroxy-2-oxopentanoate  (cytoplasm)
   Genes: Cau_ji_chr_0696
   Note: Included by getKEGGModelForOrganism (using HMMs)

24. 4-hydroxy-2-oxopentanoate hydro-lyase (2-oxopent-4-enoate-forming) (R02601), EC 4.2.1.80
   H2O + 2-Hydroxy-2,4-pentadienoate ⇌ 4-Hydroxy-2-oxopentanoate  (cytoplasm)
   Genes: Cau_ji_chr_0684
   Note: Included by getKEGGModelForOrganism (using HMMs)

25. 2,3-dihydroxybenzoate carboxy-lyase (R00821), EC 4.1.1.46
   2,3-Dihydroxybenzoate ⇌ CO2 + Catechol  (cytoplasm)
   Genes: Cau_ji_chr_3963
   Note: Included by getKEGGModelForOrganism (using HMMs)

26. phenol,NADH:oxygen oxidoreductase (2-hydroxylating) (R10043), EC 1.14.13.244
   NADH + Oxygen + H+ + Phenol ⇌ H2O + NAD+ + Catechol  (cytoplasm)
   Genes: Cau_ji_chr_0683
   Note: Included by getKEGGModelForOrganism (using HMMs)

27. protocatechuate:oxygen 4,5-oxidoreductase (decyclizing) (R01632), EC 1.13.11.8
   Oxygen + 3,4-Dihydroxybenzoate ⇌ 4-Carboxy-2-hydroxymuconate semialdehyde  (cytoplasm)
   Genes: Cau_ji_chr_0688
   Note: Included by getKEGGModelForOrganism (using HMMs)

28. 4-Oxalocrotonate carboxy-lyase (R02602), EC 4.1.1.77
   gamma-Oxalocrotonate ⇌ CO2 + 2-Hydroxy-2,4-pentadienoate  (cytoplasm)
   Genes: Cau_ji_chr_0684
   Note: Included by getKEGGModelForOrganism (using HMMs)

29. 2-hydroxymuconate-semialdehyde formylhydrolase (R02604), EC 3.7.1.9
   Formate + 2-Hydroxy-2,4-pentadienoate ⇌ H2O + 2-Hydroxymuconate semialdehyde  (cytoplasm)
   Genes: Cau_ji_chr_0686
   Note: Included by getKEGGModelForOrganism (using HMMs)

30. 2-hydroxymuconate semialdehyde:NAD+ 6-oxidoreductase (R02762), EC 1.2.1.85
   H2O + NAD+ + 2-Hydroxymuconate semialdehyde ⇌ NADH + H+ + 2-Hydroxymuconate  (cytoplasm)
   Genes: Cau_ji_chr_0486 or Cau_ji_chr_0845 or Cau_ji_chr_0846 or Cau_ji_pla_0425
   Note: Included by getKEGGModelForOrganism (using HMMs)

31. 2-Carboxy-2,5-dihydro-5-oxofuran-2-acetate lyase (decyclizing) (R03307), EC 5.5.1.2
   2-Carboxy-2,5-dihydro-5-oxofuran-2-acetate ⇌ 3-Carboxy-cis,cis-muconate  (cytoplasm)
   Genes: Cau_ji_chr_1377
   Note: Included by getKEGGModelForOrganism (using HMMs)

32. 4-Carboxymuconolactone carboxy-lyase (R03470), EC 4.1.1.44
   2-Carboxy-2,5-dihydro-5-oxofuran-2-acetate ⇌ CO2 + 2-Oxo-2,3-dihydrofuran-5-acetate  (cytoplasm)
   Genes: Cau_ji_chr_3977 or Cau_ji_chr_3964 or Cau_ji_pla_0076
   Note: Included by getKEGGModelForOrganism (using HMMs)

33. 4-carboxymethylbut-3-en-4-olide enol-lactonohydrolase (R02991), EC 3.1.1.24
   H2O + 2-Oxo-2,3-dihydrofuran-5-acetate ⇌ 3-Oxoadipate  (cytoplasm)
   Genes: Cau_ji_chr_3398 or Cau_ji_chr_2623
   Note: Included by getKEGGModelForOrganism (using HMMs)

34. benzene,NADH:oxygene 1,2-oxidoreductase (R03543), EC 1.14.12.3
   NADH + Oxygen + H+ + Benzene ⇌ NAD+ + cis-1,2-Dihydrobenzene-1,2-diol  (cytoplasm)
   Genes: Cau_ji_chr_4410
   Note: Included by getKEGGModelForOrganism (using HMMs)

35. 3-hydroxypimeloyl-CoA:NAD+ oxidoreductase (R05305), EC 1.1.1.35, 1.1.1.259
   NAD+ + 3-Hydroxypimeloyl-CoA ⇌ NADH + H+ + 3-Oxopimeloyl-CoA  (cytoplasm)
   Genes: Cau_ji_chr_4128 or Cau_ji_chr_3652
   Note: Included by getKEGGModelForOrganism (using HMMs)

36. rxn03896 (R05620), EC 6.2.1.-
   ATP + CoA + Cyclohexane-1-carboxylate ⇌ Diphosphate + AMP + Cyclohexane-1-carboxyl-CoA  (cytoplasm)
   Genes: Cau_ji_chr_3392 or Cau_ji_chr_2590 or Cau_ji_chr_3651 or Cau_ji_chr_3210 or Cau_ji_chr_4390
   Note: Included by getKEGGModelForOrganism (using HMMs)

37. benzoate 1,2-dioxygenase (R05621), EC 1.14.12.10
   NADH + Oxygen + H+ + Benzoate ⇌ NAD+ + (1R,6S)-1,6-Dihydroxycyclohexa-2,4-diene-1-carboxylate  (cytoplasm)
   Genes: Cau_ji_chr_0683
   Note: Included by getKEGGModelForOrganism (using HMMs)

38. rxn03898 (R05622), EC 1.14.12.10
   NADPH + Oxygen + H+ + Benzoate ⇌ NADP+ + (1R,6S)-1,6-Dihydroxycyclohexa-2,4-diene-1-carboxylate  (cytoplasm)
   Genes: Cau_ji_chr_0683
   Note: Included by getKEGGModelForOrganism (using HMMs)

39. benzene,NADH:oxygen oxidoreductase (R10042), EC 1.14.13.244
   NADH + Oxygen + H+ + Benzene ⇌ H2O + NAD+ + Phenol  (cytoplasm)
   Genes: Cau_ji_chr_0683
   Note: Included by getKEGGModelForOrganism (using HMMs)

40. 2,6-dihydroxybenzoate carboxy-lyase (R11353), EC 4.1.1.103
   2,6-Dihydroxybenzoate ⇌ CO2 + Resorcinol  (cytoplasm)
   Genes: Cau_ji_chr_3963
   Note: Included by getKEGGModelForOrganism (using HMMs)

Genes: Cau_ji_chr_0695, Cau_ji_chr_0396, Cau_ji_chr_1679, Cau_ji_chr_3475, Cau_ji_chr_0056, Cau_ji_chr_0392, Cau_ji_chr_0696, Cau_ji_chr_3963, Cau_ji_chr_3392, Cau_ji_chr_2590, Cau_ji_chr_3651, Cau_ji_chr_3190, Cau_ji_chr_4243, Cau_ji_chr_0427, Cau_ji_chr_0688, Cau_ji_chr_0792, Cau_ji_chr_1823, Cau_ji_chr_4110, Cau_ji_chr_1716, Cau_ji_chr_0684, Cau_ji_chr_0686, Cau_ji_chr_0486, Cau_ji_chr_0845, Cau_ji_chr_0846, Cau_ji_pla_0425, Cau_ji_chr_0268, Cau_ji_chr_0269, Cau_ji_chr_3398, Cau_ji_chr_2623, Cau_ji_chr_4128, Cau_ji_chr_3652, Cau_ji_chr_4637, Cau_ji_chr_2663, Cau_ji_chr_1069, Cau_ji_chr_4634, Cau_ji_chr_1377, Cau_ji_chr_3977, Cau_ji_chr_3964, Cau_ji_pla_0076, Cau_ji_chr_4410, Cau_ji_chr_2712, Cau_ji_chr_1430, Cau_ji_chr_0220, Cau_ji_chr_3959, Cau_ji_chr_4123, Cau_ji_chr_3113, Cau_ji_chr_0554, Cau_ji_chr_0397, Cau_ji_chr_3969, Cau_ji_chr_2158, Cau_ji_chr_0014, Cau_ji_chr_2968, Cau_ji_chr_1169, Cau_ji_chr_0119, Cau_ji_chr_2666, Cau_ji_chr_3415, Cau_ji_chr_3613, Cau_ji_chr_3482, Cau_ji_chr_1539, Cau_ji_chr_1173, Cau_ji_chr_0414, Cau_ji_chr_1977, Cau_ji_chr_4636, Cau_ji_chr_0690, Cau_ji_chr_3296, Cau_ji_pla_0357, Cau_ji_chr_2398, Cau_ji_chr_3210, Cau_ji_chr_4390, Cau_ji_chr_0683